One subsystem of Pantoea.dispersa_3_model (LanCong07/maize), a genome-scale metabolic model of Pantoea dispersa: 6 reactions and 1 gene.
The model file names no subsystems; reactions are grouped by the subsystem or pathway that their identifiers have in BiGG, VMH, KEGG or MetaCyc, so a group may be only a fragment of its pathway.

reaction | equation | compartment | EC | gene rule | PMID
Aminoimidazole riboside kinase | Aminoimidazole-riboside + ATP → ADP + 5-amino-1-(5-phospho-D-ribosyl)imidazole + 3 H+ | cytosol | - | - | -
MNXR70450 | H2O + NAD+ + Uracil ⇌ Barbiturate + H+ + NADH | cytosol | - | - | -
Glutamine phosphoribosyldiphosphate amidotransferase | L-Glutamine + H2O + 5-Phospho-alpha-D-ribose 1-diphosphate → L-Glutamate + Diphosphate + 5-Phospho-beta-D-ribosylamine | cytosol | 2.4.2.14 | - | -
Phosphoribosylglycinamide synthase | ATP + Glycine + 5-Phospho-beta-D-ribosylamine ⇌ ADP + N1-(5-Phospho-D-ribosyl)glycinamide + H+ + Phosphate | cytosol | 6.3.4.13 | - | -
GAR transformylase-T | ATP + Formate + N1-(5-Phospho-D-ribosyl)glycinamide → ADP + N2-Formyl-N1-(5-phospho-D-ribosyl)glycinamide + H+ + Phosphate | cytosol | 2.1.2.- | - | -
Phosphoribosylformylglycinamidine synthase | ATP + N2-Formyl-N1-(5-phospho-D-ribosyl)glycinamide + L-Glutamine + H2O → ADP + 2-(Formamido)-N1-(5-phospho-D-ribosyl)acetamidine + L-Glutamate + 2 H+ + Phosphate | cytosol | 6.3.5.3 | bin2_fa_18 | -

Subsystem: Purine and Pyrimidine Biosynthesis